De Novo Triacylglycerol Biosynthesis TG(8:0/a-15:0/a-25:0) (SMP0110234, PW111277)

Organism: Bos taurus
Category: Metabolic
Propagated by homology from PW038320

Reactions and transport
1. NADH + Dihydroxyacetone phosphate + Hydrogen Ion => NAD + Glycerol 3-phosphate; catalysed by Glycerol-3-phosphate dehydrogenase [NAD(+)], cytoplasmic (GPD1)
2. Octanoyl-CoA + Glycerol 3-phosphate => Coenzyme A + LPA(8:0/0:0); catalysed by Dihydroxyacetone phosphate acyltransferase (GNPAT)
3. Transport: LPA(8:0/0:0) [Mitochondrial Outer Membrane] => LPA(8:0/0:0) [Endoplasmic Reticulum Membrane]
4. LPA(8:0/0:0) + Anteisopentadecanoyl-CoA => Coenzyme A + PA(8:0/a-15:0); catalysed by 1-acyl-sn-glycerol-3-phosphate acyltransferase alpha (AGPAT1)
5. Water + PA(8:0/a-15:0) => DG(8:0/a-15:0/0:0) + Phosphate; catalysed by Lipin 1 (LPIN1)
6. DG(8:0/a-15:0/0:0) + Anteisopentacosanoyl-CoA => Coenzyme A + TG(8:0/a-15:0/a-25:0); catalysed by Diacylglycerol O-acyltransferase 1 (DGAT1)

Linked pathways
Glycolysis via Dihydroxyacetone phosphate

Proteins
Glycerol-3-phosphate dehydrogenase [NAD(+)], cytoplasmic (GPD1, Q5EA88); Dihydroxyacetone phosphate acyltransferase (GNPAT, A4IF87); Lipin 1 (LPIN1, E1BPE8); Diacylglycerol O-acyltransferase 1 (DGAT1, Q8MK44); 1-acyl-sn-glycerol-3-phosphate acyltransferase alpha (AGPAT1, Q95JH2)

Metabolites
Anteisopentacosanoyl-CoA; Anteisopentadecanoyl-CoA; Coenzyme A; DG(8:0/a-15:0/0:0); Dihydroxyacetone phosphate; Glycerol 3-phosphate; Hydrogen Ion; LPA(8:0/0:0); NAD; NADH; Octanoyl-CoA; PA(8:0/a-15:0); Phosphate; TG(8:0/a-15:0/a-25:0); Water

Description
A triglyceride (TG, triacylglycerol, TAG, or triacylglyceride) is an ester derived from glycerol and three fatty acids. Triglycerides are the main constituents of body fat in humans and other animals, as well as vegetable fat. They are also present in the blood to enable the bidirectional transference of adipose fat and blood glucose from the liver, and are a major component of human skin oils (Wikipedia). De novo biosynthesis of triglycerides is also known as the phosphatidic acid pathway, and it is mainly associated with the liver and adipose tissue. All membrane-localized enzymes are coloured dark green in the image. First, dihydroxyacetone phosphate (or glycerone phosphate) from glycolysis is used by the cytosolic enzyme glycerol-3-phosphate dehydrogenase [NAD(+)] to synthesize sn-glycerol 3-phosphate. Second, the mitochondrial outer membrane enzyme glycerol-3-phosphate acyltransferase esterifies an acyl-group to the sn-1 position of sn-glycerol 3-phosphate to form 1-acyl-sn-glycerol 3-phosphate (lysophosphatidic acid or LPA). The next three steps are localized to the endoplasmic reticulum membrane. The enzyme 1-acyl-sn-glycerol-3-phosphate acyltransferase converts LPA into phosphatidic acid (1,2-diacyl-sn-glycerol 3-phosphate) by esterifying an acyl-group to the sn-2 position of the glycerol backbone. Next, magnesium-dependent phosphatidate phosphatase catalyzes the conversion of phosphatidic acid into diacylglycerol. Last, the enzyme diacylglycerol O-acyltransferase synthesizes triacylglycerol from diacylglycerol and a fatty acyl-CoA.

References
PMID 8944226